Steroid degradation in Alicycliphilus denitrificans (strain JCM 14587 / BC)
Subsystem of Path2Models BMID000000140473, a genome-scale metabolic model of Alicycliphilus denitrificans (strain JCM 14587 / BC). It holds 6 reactions and 1 gene.
The model assigns no subsystems; reactions are grouped by the KEGG pathway of their KEGG reaction, so a group may be only a fragment of its pathway. Arrows are two-way because the pipeline did not curate directions.

1. 3,4-Dihydroxy-9,10-secoandrosta-1,3,5(10)-triene-9,17-dione:oxygen 4,5-oxidoreductase (decyclizing) (MNXR56775_i), EC 1.13.11.25
   H(+) + 3-Hydroxy-5,9,17-trioxo-4,5:9,10-disecoandrosta-1(10),2-dien-4-oate <-> 3,4-dihydroxy-9,10-secoandrosta-1,3,5(10)-triene-9,17-dione + dioxygen  (intracellular)
   KEGG R04597

2. 3-hydroxy-9,10-secoandrosta-1,3,5(10)-triene-9,17-dione,FMNH2:oxygen oxidoreductase (MNXR61233_i), EC 1.14.14.12
   H(+) + H2O + 3,4-dihydroxy-9,10-secoandrosta-1,3,5(10)-triene-9,17-dione + flavin mononucleotide <-> FMNH2 + dioxygen + 3-hydroxy-9,10-secoandrosta-1,3,5(10)-triene-9,17-dione  (intracellular)
   KEGG R09819

3. R09885 (MNXR19078_i)
   3-hydroxy-9,10-secoandrosta-1,3,5(10)-triene-9,17-dione <-> 9alpha-hydroxyandrosta-1,4-diene-3,17-dione  (intracellular)
   KEGG R09885

4. androsta-1,4-diene-3,17-dione,NADH:oxygen oxidoreductase (9alpha-hydroxylating) (MNXR19062_i), EC 1.14.13.142
   H2O + 9alpha-hydroxyandrosta-1,4-diene-3,17-dione + NAD(+) <-> H(+) + NADH(2-) + androsta-1,4-diene-3,17-dione + dioxygen  (intracellular)
   KEGG R09860

5. androstenedione:acceptor Delta1-oxidoreductase (MNXR58216_i), EC 1.3.99.4
   androstenedione + an oxidized electron acceptor <-> AH2 + androsta-1,4-diene-3,17-dione  (intracellular)
   KEGG R09884

6. 4,5:9,10-diseco-3-hydroxy-5,9,17-trioxoandrosta-1(10),2-diene-4-oate hydrolase ( (2Z,4Z)-2-hydroxyhexa-2,4-dienoate-forming) (MNXR61251_i), EC 3.7.1.17
   H2O + 3-Hydroxy-5,9,17-trioxo-4,5:9,10-disecoandrosta-1(10),2-dien-4-oate <-> H(+) + 2-Hydroxy-cis-hex-2,4-dienoate + 9,17-dioxo-1,2,3,4,10,19-hexanorandrostan-5-oate  (intracellular)
   Genes: MetaCyc_GHGY_336_MONOMER
   KEGG R09883